EMBL GEMs Helicobacter canis NCTC 12740: Arginine and proline metabolism
Organism: Helicobacter canis NCTC 12740
26 reactions and 17 genes.
The model file names no subsystems; reactions are grouped by the subsystem or pathway that their identifiers have in BiGG, VMH, KEGG or MetaCyc, so a group may be only a fragment of its pathway.

1. Acetylornithine transaminase (ACOTA), EC 2.6.1.11
   N2-Acetyl-L-ornithine + 2-Oxoglutarate ⇌ N-Acetyl-L-glutamate 5-semialdehyde + L-Glutamate  (cytosol)
   Genes: WP_023929560.1

2. N-acetyl-g-glutamyl-phosphate reductase (AGPR), EC 1.2.1.38
   N-Acetyl-L-glutamate 5-semialdehyde + NADP+ + Phosphate ⇌ N-Acetyl-L-glutamyl 5-phosphate + H+ + NADPH  (cytosol)
   Genes: WP_023929662.1

3. N-acetylglutamate synthase (ACGS), EC 2.3.1.1
   Acetyl-CoA + L-Glutamate → N-Acetyl-L-glutamate + CoA + H+  (cytosol)
   Genes: WP_034578138.1

4. Acetylglutamate kinase (ACGK), EC 2.7.2.8
   N-Acetyl-L-glutamate + ATP → N-Acetyl-L-glutamyl 5-phosphate + ADP  (cytosol)
   Genes: WP_023929558.1

5. Glutamate 5-kinase (GLU5K), EC 2.7.2.11
   ATP + L-Glutamate → ADP + L-Glutamate 5-phosphate  (cytosol)
   Genes: WP_034578233.1

6. Glutamate-5-semialdehyde dehydrogenase (G5SD), EC 1.2.1.41
   L-Glutamate 5-phosphate + H+ + NADPH → L-Glutamate 5-semialdehyde + NADP+ + Phosphate  (cytosol)
   Genes: WP_023929839.1

7. L-glutamate 5-semialdehyde dehydratase (spontaneous) (G5SADs)
   L-Glutamate 5-semialdehyde → 1-Pyrroline-5-carboxylate + H+ + H2O  (cytosol)
   Genes: none (spontaneous)

8. 1-pyrroline-5-carboxylate dehydrogenase (P5CD), EC 1.5.1.12
   1-Pyrroline-5-carboxylate + 2 H2O + NAD+ → L-Glutamate + H+ + NADH  (cytosol)
   Genes: WP_023929252.1

9. Pyrroline-5-carboxylate reductase (P5CR), EC 1.5.1.2
   1-Pyrroline-5-carboxylate + 2 H+ + NADPH → NADP+ + L-Proline  (cytosol)
   Genes: WP_023930300.1

10. Proline dehydrogenase (PROD2), EC 1.5.99.8
   FAD + L-Proline → 1-Pyrroline-5-carboxylate + FADH2 + H+  (cytosol)
   Genes: WP_023929252.1

11. Adenosylmethionine decarboxylase (ADMDC), EC 4.1.1.50
   S-Adenosyl-L-methionine + H+ → S-Adenosylmethioninamine + CO2  (cytosol)

12. Spermidine synthase (SPMS), EC 2.5.1.16
   S-Adenosylmethioninamine + Putrescine → 5-Methylthioadenosine + H+ + Spermidine  (cytosol)
   Genes: WP_023930343.1

13. Methylthioadenosine nucleosidase (MTAN), EC 3.2.2.9
   5-Methylthioadenosine + H2O → 5-Methylthio-D-ribose + Adenine  (cytosol)
   Genes: WP_023929865.1

14. Glutathionylspermidine synthetase (GSPMDS), EC 6.3.1.8, 6.3.1.9
   ATP + Reduced glutathione + Spermidine → ADP + Glutathionylspermidine + H+ + Phosphate  (cytosol)
   Genes: WP_023930558.1

15. Glutathionylspermidine amidase (GSPMDA), EC 3.5.1.-, 3.5.1.78
   Glutathionylspermidine + H2O → Reduced glutathione + Spermidine  (cytosol)
   Genes: WP_023930558.1

16. Carbamoyl-phosphate synthase (glutamine-hydrolysing) (CBPS), EC 6.3.5.5
   2 ATP + L-Glutamine + H2O + Bicarbonate → 2 ADP + Carbamoyl phosphate + L-Glutamate + 2 H+ + Phosphate  (cytosol)
   Genes: WP_023929497.1 and WP_023929621.1

17. Ornithine carbamoyltransferase (OCBT), EC 2.1.3.3
   Carbamoyl phosphate + Ornithine ⇌ L-Citrulline + H+ + Phosphate  (cytosol)
   Genes: WP_023929483.1

18. Argininosuccinate synthase (ARGSS), EC 6.3.4.5
   L-Aspartate + ATP + L-Citrulline → AMP + N(omega)-(L-Arginino)succinate + H+ + Diphosphate  (cytosol)
   Genes: WP_023929792.1

19. Argininosuccinate lyase (ARGSL), EC 4.3.2.1
   N(omega)-(L-Arginino)succinate ⇌ L-Arginine + Fumarate  (cytosol)
   Genes: WP_023929265.1

20. Arginine decarboxylase (ARGDC), EC 4.1.1.19
   L-Arginine + H+ → Agmatine + CO2  (cytosol)
   Genes: WP_023928944.1

21. Arginine succinyltransferase (AST), EC 2.3.1.109
   L-Arginine + Succinyl-CoA → CoA + H+ + N2-Succinyl-L-arginine  (cytosol)

22. Succinylarginine dihydrolase (SADH), EC 3.5.3.23
   2 H+ + 2 H2O + N2-Succinyl-L-arginine → CO2 + 2 Ammonium + N2-Succinyl-L-ornithine  (cytosol)
   Genes: WP_023929560.1

23. Succinylornithine transaminase (SOTA), EC 2.6.1.81
   2-Oxoglutarate + N2-Succinyl-L-ornithine → L-Glutamate + N2-Succinyl-L-glutamate 5-semialdehyde  (cytosol)
   Genes: WP_023929560.1

24. Succinylglutamic semialdehyde dehydrogenase (SGSAD), EC 1.2.1.71
   H2O + NAD+ + N2-Succinyl-L-glutamate 5-semialdehyde → 2 H+ + NADH + N2-Succinyl-L-glutamate  (cytosol)

25. Succinylglutamate desuccinylase (SGDS), EC 3.5.1.96
   H2O + N2-Succinyl-L-glutamate → L-Glutamate + Succinate  (cytosol)

26. Ornithine transaminase (ORNTA), EC 2.6.1.13
   2-Oxoglutarate + Ornithine → L-Glutamate + L-Glutamate 5-semialdehyde  (cytosol)
   Genes: WP_023929560.1

Genes: WP_023929558.1, WP_034578138.1, WP_023929560.1, WP_023929662.1, WP_023928944.1, WP_023929265.1, WP_023929792.1, WP_023929497.1, WP_023929621.1, WP_023929839.1, WP_034578233.1, WP_023930558.1, WP_023929865.1, WP_023929483.1, WP_023929252.1, WP_023930300.1, WP_023930343.1